One subsystem of MGYG000314508.gff (ParkinsonLab/ChickenGIT_modeling), a genome-scale metabolic model of an organism or community that the file does not name: 3 reactions and 1 gene.
The model file names no subsystems; reactions are grouped by the subsystem or pathway that their identifiers have in BiGG, VMH, KEGG or MetaCyc, so a group may be only a fragment of its pathway.

1. propanoyl-CoA:formate C-propanoyltransferase, EC 2.3.1.54
   CoA + 2-Oxobutyrate => Formate + Propionyl-CoA  (cytosol)
   Genes: MGYG000314508_50_122_2338

2. Acetyl-CoA:formate C-acetyltransferase, EC 2.3.1.54
   Pyruvate + CoA => Acetyl-CoA + Formate  (cytosol)
   Genes: MGYG000314508_50_122_2338

3. pyruvate ferredoxin oxidoreductase, EC 1.2.7.1
   H+ + CO2 + Acetyl-CoA + 2 Reducedferredoxin <=> Pyruvate + CoA + 2 Oxidizedferredoxin  (cytosol)

Subsystem: reductive monocarboxylic acid cycle